One subsystem of The Consensus Genome-Scale Metabolic Model of Yeast (ModelSEED/ModelSEEDDatabase), a genome-scale metabolic model of an organism or community that the file does not name: 3 reactions and 3 genes.

reaction | equation | compartment | EC | gene rule | PMID
aspartate kinase | ATP + L-aspartate => 4-phospho-L-aspartate + ADP | cytoplasm | 2.7.2.4 | COBRAProtein263 [HOM3] | 9315655
aspartate-semialdehyde dehydrogenase | 4-phospho-L-aspartate + H+ + NADPH => L-aspartate 4-semialdehyde + NADP(+) + phosphate | cytoplasm | 1.2.1.11 | COBRAProtein177 [HOM2] | 2570346
sulfate adenylyltransferase | ATP + H+ + sulphate => 5'-adenylyl sulfate + diphosphate | cytoplasm | 2.7.7.4 | COBRAProtein491 [MET3] | 197388

Genes: COBRAProtein263, COBRAProtein177, COBRAProtein491

Subsystem: Monobactam biosynthesis